Heme synthesis in Streptococcus pneumoniae GA17371
Subsystem of AGORA2 Streptococcus pneumoniae GA17371, a genome-scale metabolic model of Streptococcus pneumoniae GA17371, version 2.01. It holds 7 reactions and 2 genes.

reaction | equation | compartment | EC | gene rule | PMID
Ferrochelatase, Cytosol | Fe2+ + Protoporphyrin -> 2 H+ + Protoheme | cytosol | - | SPAR45_RS08970 | -
glutamate-1-semialdehyde aminotransferase | L-Glutamate 1-semialdehyde <-> 5-Amino-4-oxopentanoate | cytosol | 5.4.3.8 | - | -
Porphobilinogen Synthase | 2 5-Amino-4-oxopentanoate -> 2 H2O + H+ + Porphobilinogen | cytosol | 4.2.1.24 | - | -
Hydroxymethylbilane Synthase | H2O + 4 Porphobilinogen -> Hydroxymethylbilane + 4 Ammonium | cytosol | 2.5.1.61, 4.3.1.8 | - | -
Uroporphyrinogen-Iii Synthase | Hydroxymethylbilane -> H2O + Uroporphyrinogen III | cytosol | 4.2.1.75 | - | -
Uroporphyrinogen Decarboxylase (Uroporphyrinogen Iii) | 4 H+ + Uroporphyrinogen III -> 4 CO2 + Coproporphyrinogen III | cytosol | 4.1.1.37 | - | -
Coproporphyrinogen Oxidase (O2 Required) | Coproporphyrinogen III + 2 H+ + O2 -> 2 CO2 + 2 H2O + Protoporphyrinogen IX | cytosol | 1.3.3.3 | SPAR45_RS09880 | -

Genes: SPAR45_RS09880, SPAR45_RS08970